Cholesterol metabolism in Listeria monocytogenes
Subsystem of Listeria_monocytogenes_FSL_R2_561 (opencobra/cobratoolbox), a genome-scale metabolic model of Listeria monocytogenes. It holds 3 reactions and 5 genes.

- Dimethylallyl diphosphate + Isopentenyl diphosphate -> Diphosphate + Geranyl diphosphate in the cytosol. dimethylallyltranstransferase (EC 2.5.1.1), encoded by 393126.8.peg.1440.
- Isopentenyl diphosphate + Geranyl diphosphate -> Diphosphate + Farnesyl diphosphate in the cytosol. geranyltranstransferase (EC 2.5.1.10), encoded by 393126.8.peg.1440.
- Isopentenyl diphosphate + Farnesyl diphosphate -> Diphosphate + 2-trans,6-trans,10-trans-geranylgeranyl diphosphate(3-) in the cytosol. farnesyltranstransferase (EC 2.5.1.29), encoded by (393126.8.peg.2017 or 393126.8.peg.2736) or (393126.8.peg.2737 or 393126.8.peg.2015).